Cardiolipin Biosynthesis CL(18:0/20:2(11Z,14Z)/20:3(11Z,14Z,17Z)/20:4(5Z,8Z,11Z,14Z)) (SMP0213102)

Organism: Homo sapiens
Category: Metabolite Pathway / Metabolic

Description:
Cardiolipin (CL) is an important component of the inner mitochondrial membrane where it constitutes about 20% of the total lipid composition. It is essential for the optimal function of numerous enzymes that are involved in mitochondrial energy metabolism (Wikipedia). Cardiolipin biosynthesis occurs mainly in the mitochondria, but there also exists an alternative synthesis route for CDP-diacylglycerol that takes place in the endoplasmic reticulum. This second route may supplement this pathway. All membrane-localized enzymes are coloured dark green in the image. First, dihydroxyacetone phosphate (or glycerone phosphate) from glycolysis is used by the cytosolic enzyme glycerol-3-phosphate dehydrogenase [NAD(+)] to synthesize sn-glycerol 3-phosphate. Second, the mitochondrial outer membrane enzyme glycerol-3-phosphate acyltransferase esterifies an acyl-group to the sn-1 position of sn-glycerol 3-phosphate to form 1-acyl-sn-glycerol 3-phosphate (lysophosphatidic acid or LPA). Third, the enzyme 1-acyl-sn-glycerol-3-phosphate acyltransferase converts LPA into phosphatidic acid (PA or 1,2-diacyl-sn-glycerol 3-phosphate) by esterifying an acyl-group to the sn-2 position of the glycerol backbone. PA is then transferred to the inner mitochondrial membrane to continue cardiolipin synthesis. Fourth, magnesium-dependent phosphatidate cytidylyltransferase catalyzes the conversion of PA into CDP-diacylglycerol. Fifth, CDP-diacylglycerol--glycerol-3-phosphate 3-phosphatidyltransferase synthesizes phosphatidylglycerophosphate (PGP). Sixth, phosphatidylglycerophosphatase and protein-tyrosine phosphatase dephosphorylates PGP to form phosphatidylglycerol (PG). Last, cardiolipin synthase catalyzes the synthesis of cardiolipin by transferring a phosphatidyl group from a second CDP-diacylglycerol to PG. It requires a divalent metal cation cofactor.

Reactions among these elements:
1. Dihydroxyacetone phosphate + NADH => Glycerol 3-phosphate + NAD; catalyst: Glycerol-3-phosphate dehydrogenase [NAD(+)], cytoplasmic (GPD1)
2. LysoPA(18:0/0:0) + Eicosadienoyl-CoA => Coenzyme A + PA(18:0/20:2(11Z,14Z)); catalyst: 1-Acyl-sn-glycerol-3-phosphate acyltransferase epsilon

Proteins:
Glycerol-3-phosphate dehydrogenase [NAD(+)], cytoplasmic (GPD1, P21695); 1-Acyl-sn-glycerol-3-phosphate acyltransferase epsilon (AGPAT5, Q9NUQ2); Phosphatidate cytidylyltransferase 2 (CDS2, O95674); CDP-diacylglycerol--glycerol-3-phosphate 3-phosphatidyltransferase, mitochondrial (PGS1, Q32NB8); Phosphatidylglycerophosphatase and protein-tyrosine phosphatase 1 (PTPMT1, Q8WUK0); Cardiolipin synthase (CRLS1, Q9UJA2); Glycerol-3-phosphate acyltransferase

Genes in the diagram:
GPAM

Metabolites:
Coenzyme A; Cytidine monophosphate; Cytidine triphosphate; Dihydroxyacetone phosphate; Eicosadienoyl-CoA; Glycerol 3-phosphate; Heptadecanoyl-CoA; Hydrogen Ion; LysoPA(18:0/0:0); NAD; NADH; PA(18:0/20:2(11Z,14Z)); PG(16:0/16:0); Phosphate; Pyrophosphate; Water

References:
PMID 16678169, PMID 21173190, PMID 22409430, PMID 16460752, PMID 24549054, PMID 7772607, PMID 14702039, PMID 17974005